tetrahydromonapterin biosynthesis in an organism or community that the file does not name
Subsystem of output (mishakula-group/BioEMMA_article), a genome-scale metabolic model of an organism or community that the file does not name. It holds 6 reactions and 2 genes.

1. GTP 7,8-8,9-dihydrolase, EC 3.5.4.16
   H2O + GTP => 2 H+ + Formate + 7,8-Dihydroneopterin 3'-triphosphate  (cytosol)
   Genes: BJKHBEAE_02627

2. formamidopyrimidine nucleoside triphosphate amidohydrolase, EC 3.5.4.16
   H2O + Formamidopyrimidine nucleoside triphosphate <=> H+ + Formate + 2,5-Diaminopyrimidine nucleoside triphosphate  (cytosol)
   Genes: BJKHBEAE_02627

3. 2,5-Diaminopyrimidine nucleoside triphosphate mutase, EC 3.5.4.16
   2,5-Diaminopyrimidine nucleoside triphosphate <=> 2,5-Diamino-6-(5'-triphosphoryl-3',4'-trihydroxy-2'-oxopentyl)- amino-4-oxopyrimidine  (cytosol)
   Genes: BJKHBEAE_02627

4. 2-Amino-4-hydroxy-6-(erythro-1,2,3-trihydroxypropyl) dihydropteridine triphosphate hydrolase, EC 3.5.4.16
   2,5-Diamino-6-(5'-triphosphoryl-3',4'-trihydroxy-2'-oxopentyl)- amino-4-oxopyrimidine => H2O + 7,8-Dihydroneopterin 3'-triphosphate  (cytosol)
   Genes: BJKHBEAE_02627

5. dihydroneopterin triphosphate 2'-epimerase, EC 5.1.99.7
   7,8-Dihydroneopterin 3'-triphosphate <=> dihydromonapterin-triphosphate  (cytosol)
   Genes: BJKHBEAE_01001

6. GTP 8,9-hydrolase, EC 3.5.4.16
   H2O + GTP => H+ + Formamidopyrimidine nucleoside triphosphate  (cytosol)
   Genes: BJKHBEAE_02627

Genes: BJKHBEAE_02627, BJKHBEAE_01001